One subsystem of C_reinhardtii_iCre1355_auto (ankueken/network_reduction_by_balanced_complexes), a genome-scale metabolic model of an organism or community that the file does not name: 10 reactions.
The model file names no subsystems; reactions are grouped by the subsystem or pathway that their identifiers have in BiGG, VMH, KEGG or MetaCyc, so a group may be only a fragment of its pathway.

- Acetyl-CoA + H2O + Oxaloacetate => Citrate + Coenzyme A + H+ in the cytosol. Citrate synthase (EC 2.3.3.1, 2.3.3.16, 2.3.3.3), no gene assigned.
- Citrate => Isocitrate in the cytosol. Aconitate hydratase (EC 4.2.1.3), no gene assigned.
- Isocitrate => Citrate in the cytosol. Aconitate hydratase (EC 4.2.1.3), no gene assigned.
- Acetyl-CoA + H2O + Oxaloacetate => Citrate + Coenzyme A + H+ in the mitochondrion. Citrate synthase (EC 2.3.3.1, 2.3.3.16, 2.3.3.3), no gene assigned.
- Citrate => Isocitrate in the mitochondrion. Aconitate hydratase (EC 4.2.1.3), no gene assigned.
- Isocitrate => Citrate in the mitochondrion. Aconitate hydratase (EC 4.2.1.3), no gene assigned.
- H+ + Nicotinamide adenine dinucleotide - reduced + Oxaloacetate => L-Malate + Nicotinamide adenine dinucleotide in the mitochondrion. Malate dehydrogenase  mitochondrial (EC 1.1.1.299, 1.1.1.37), no gene assigned.
- L-Malate + Nicotinamide adenine dinucleotide => H+ + Nicotinamide adenine dinucleotide - reduced + Oxaloacetate in the mitochondrion. Malate dehydrogenase  mitochondrial (EC 1.1.1.299, 1.1.1.37), no gene assigned.
- L-Malate => Fumarate + H2O in the mitochondrion. Fumarase  mitochondrial (EC 4.2.1.2), no gene assigned.
- Fumarate + H2O => L-Malate in the mitochondrion. Fumarase  mitochondrial (EC 4.2.1.2), no gene assigned.

Subsystem: Citric Acid Cycle